# beta-Alanine metabolism - Streptomyces sp. Go40/10
KEGG pathway stgo00410
Organism: Streptomyces sp. Go40/10 (Prokaryotes > Bacteria > Actinomycetota > Streptomyces)
Genes are placed on KEGG's reference pathway by orthology. The organism may not use every step.
Class: Metabolism > Metabolism of other amino acids

[Reactions]
  Propanoyl-CoA <=> Propenoyl-CoA. Propanoyl-CoA + Oxygen <=> Propenoyl-CoA + Hydrogen peroxide (R12356, EC 1.3.3.6). Catalysed by acyl-CoA oxidase: KBP30_00300, KBP30_41305.
  Propenoyl-CoA <=> 3-Hydroxypropionyl-CoA. 3-Hydroxypropionyl-CoA <=> Propenoyl-CoA + H2O (R03045, EC 4.2.1.17). Catalysed by enoyl-CoA hydratase: KBP30_13680; 3-hydroxyacyl-CoA dehydrogenase / enoyl-CoA hydratase / 3-hydroxybutyryl-CoA epimerase: KBP30_07695.
  3-Oxopropanoate => Acetyl-CoA. 3-Oxopropanoate + CoA + NAD+ <=> Acetyl-CoA + CO2 + NADH + H+ (R00705, EC 1.2.1.18, 1.2.1.27). Catalysed by malonate-semialdehyde dehydrogenase (acetylating) / methylmalonate-semialdehyde dehydrogenase: mmsA (KBP30_25895).
  3-Oxopropanoate => Acetyl-CoA. 3-Oxopropanoate + CoA + NADP+ <=> Acetyl-CoA + CO2 + NADPH + H+ (R00706, EC 1.2.1.18). Catalysed by malonate-semialdehyde dehydrogenase (acetylating) / methylmalonate-semialdehyde dehydrogenase: mmsA.
  beta-Alanine <=> 3-Oxopropanoate. beta-Alanine + 2-Oxoglutarate <=> 3-Oxopropanoate + L-Glutamate (R00908, EC 2.6.1.19, 2.6.1.55). Catalysed by 4-aminobutyrate aminotransferase: KBP30_08785; 4-aminobutyrate aminotransferase / (S)-3-amino-2-methylpropionate transaminase / 5-aminovalerate transaminase: gabT (KBP30_12575); taurine---2-oxoglutarate transaminase: KBP30_22250.
  beta-Alanine => Pantothenate. ATP + (R)-Pantoate + beta-Alanine <=> AMP + Diphosphate + Pantothenate (R02473, EC 6.3.2.1). Catalysed by pantoate--beta-alanine ligase: panC (KBP30_18755).
  L-Aspartate => beta-Alanine. L-Aspartate <=> beta-Alanine + CO2 (R00489, EC 4.1.1.11, 4.1.1.15). Catalysed by aspartate 1-decarboxylase: KBP30_06595; glutamate decarboxylase: KBP30_18905.
  5,6-Dihydrouracil <=> 3-Ureidopropionate. 5,6-Dihydrouracil + H2O <=> 3-Ureidopropionate (R02269, EC 3.5.2.2). Catalysed by dihydropyrimidinase: hydA (KBP30_08770).
  3-Ureidopropionate <=> beta-Alanine. 3-Ureidopropionate + H2O <=> beta-Alanine + CO2 + Ammonia (R00905, EC 3.5.1.6). Catalysed by beta-ureidopropionase: KBP30_08775, KBP30_08790; beta-ureidopropionase / N-carbamoyl-L-amino-acid hydrolase: KBP30_24265.
  3-Aminopropanal => beta-Alanine. 3-Aminopropanal + NAD+ + H2O <=> beta-Alanine + NADH + H+ (R00904, EC 1.2.1.3). Catalysed by aldehyde dehydrogenase (NAD+): KBP30_16475, KBP30_18920, KBP30_27865, KBP30_31565, KBP30_37115.
  4-Aminobutyraldehyde => 4-Aminobutanoate. 4-Aminobutyraldehyde + NAD+ + H2O <=> 4-Aminobutanoate + NADH + H+ (R02549, EC 1.2.1.3). Catalysed by aldehyde dehydrogenase (NAD+): KBP30_16475, KBP30_18920, KBP30_27865, KBP30_31565, KBP30_37115.
  1,3-Diaminopropane => 3-Aminopropanal. 1,3-Diaminopropane + Oxygen + H2O <=> 3-Aminopropanal + Ammonia + Hydrogen peroxide (R03139, EC 1.4.3.21). Catalysed by primary-amine oxidase: KBP30_10680.

[Compounds on the reference map, across all species]
Acetyl-CoA; L-Aspartate; Malonyl-CoA; beta-Alanine; Propanoyl-CoA; Uracil; L-Histidine; 3-Oxopropanoate; Spermidine; 4-Aminobutanoate; Malonate; Carnosine; 5,6-Dihydrouracil; 4-Aminobutyraldehyde; Spermine; Propynoate; Pantothenate; Propenoyl-CoA; 1,3-Diaminopropane; 3-Hydroxypropanoate; N-Acetyl-beta-alanine; beta-Alanyl-N(pi)-methyl-L-histidine; beta-Alanyl-CoA; 3-Ureidopropionate; D-4'-Phosphopantothenate; Quinolinate; beta-Alanyl-L-arginine; beta-Alanyl-L-lysine; 3-Aminopropanal; 3-Hydroxypropionyl-CoA; beta-Nitropropanoate; 3-Aminopropiononitrile

[Related pathways]
  Fatty acid biosynthesis; Pyrimidine metabolism; Alanine, aspartate and glutamate metabolism; Arginine and proline metabolism; Cyanoamino acid metabolism; Propanoate metabolism; Pantothenate and CoA biosynthesis
